1338035.3 (emmamglass/PATHGENN): Amino sugar and nucleotide sugar metabolism
Organism: Campylobacter jejuni 32488
19 reactions and 20 genes.
The model file names no subsystems; reactions are grouped by the subsystem or pathway that their identifiers have in BiGG, VMH, KEGG or MetaCyc, so a group may be only a fragment of its pathway.
Gene identifiers with a prefix, such as cjz:M635_04090, appear to be sequence matches in KEGG and can belong to other species.

1. UDP-N-acetylmuramate:NADP+ oxidoreductase, EC 1.1.1.158, 1.3.1.98
   UDP-MurNAc + NADP <=> UDP-N-acetylglucosamine enolpyruvate + NADPH + H+  (cytosol)
   Genes: cjz:M635_04090

2. UDP-N-acetylmuramate:NADP+ oxidoreductase, EC 1.1.1.158, 1.3.1.98
   NAD + UDP-MurNAc <=> NADH + H+ + UDP-N-acetylglucosamine enolpyruvate  (cytosol)
   Genes: cjz:M635_04090

3. phosphoenolpyruvate:N-acetyl-D-mannosamine C-(1-carboxyvinyl)transferase (phosphate-hydrolysing, 2-carboxy-2-oxoethyl-forming), EC 2.5.1.56
   N-Acetyl-D-mannosamine + H2O + Phosphoenolpyruvate => 5-acetamido-3,5-dideoxy-D-glycero-beta-D-galacto-non-2-ulopyranosonate + Phosphate  (cytosol)
   Genes: cjz:M635_01405 or edw:QY76_14240

4. CTP:N-acetylneuraminate cytidylyltransferase, EC 2.7.7.43
   5-acetamido-3,5-dideoxy-D-glycero-beta-D-galacto-non-2-ulopyranosonate + CTP => CMP-N-acetylneuraminate + PPi + H+  (cytosol)
   Genes: cje:Cj1143 or cji:CJSA_1085

5. Phosphoenolpyruvate:N-Acetyl-D-Mannosamine-6-Phosphate C-(1-Carboxyvinyl)Transferase (Phosphate-Hydrolysing, 2-Carboxy-2-Oxoethyl-Forming), EC 2.5.1.56, 2.5.1.57
   N-Acetylmannosamine 6-phosphate + H2O + Phosphoenolpyruvate => N-Acetylneuraminate 9-phosphate + Phosphate  (cytosol)
   Genes: cjz:M635_01405 or edw:QY76_14240

6. chitobiose N-acetylglucosaminohydrolase, EC 3.2.1.52
   Chitobiose + H2O <=> 2 N-Acetyl-beta-D-glucosamine  (cytosol)
   Genes: gdj:Gdia_1396

7. Ctp:N-Glycoloylneuraminate Cytidylyltransferase, EC 2.7.7.43
   NeuNGc + CTP => CMP-NeuNGc + PPi + H+  (cytosol)
   Genes: cje:Cj1143 or cji:CJSA_1085

8. acetyl-CoA:UDP-4-amino-4,6-dideoxy-N-acetyl-beta-L-altrosamine 4-N-acetyltransferase, EC 2.3.1.-, 2.3.1.202
   UDP-2-acetamido-4-amino-2,4,6-trideoxy-beta-L-altrose + Acetyl-CoA => CoA + H+ + UDP-2,4-bis(acetamido)-2,4,6-trideoxy-beta-L-altropyranose  (cytosol)
   Genes: cjj:CJJ81176_1330

9. UDP-2,4-bis(acetamido)-2,4,6-trideoxy-beta-L-altropyranose hydrolase, EC 3.6.1.57
   UDP-2,4-bis(acetamido)-2,4,6-trideoxy-beta-L-altropyranose + H2O <=> 2,4-Bis(acetamido)-2,4,6-trideoxy-beta-L-altropyranose + UDP  (cytosol)
   Genes: cje:Cj1312

10. phosphoenolpyruvate:2,4-bis(acetylamino)-2,4,6-trideoxy-beta-L-altropyranose transferase (phosphate-hydrolysing, 2,7-acetylamino-transfering, 2-carboxy-2-oxoethyl-forming), EC 2.5.1.97
   2,4-Bis(acetamido)-2,4,6-trideoxy-beta-L-altropyranose + H2O + Phosphoenolpyruvate => 5,7-Bis(acetylamino)-3,5,7,9-tetradeoxy-L-glycero-alpha-L-manno-2-nonulopyranosonic acid + Phosphate  (cytosol)
   Genes: cjz:M635_02275

11. CTP:pseudaminate cytidylyltransferase, EC 2.7.7.81
   CTP + 5,7-Bis(acetylamino)-3,5,7,9-tetradeoxy-L-glycero-alpha-L-manno-2-nonulopyranosonic acid => CMP-5,7-diacetamido-3,5,7,9-tetradeoxy-L-glycero-alpha-L-manno-non-2-ulopyranosonate + PPi + H+  (cytosol)
   Genes: cjz:M635_02245

12. Phosphoglucosamine Mutase, EC 5.4.2.10
   D-Glucosamine phosphate <=> D-Glucosamine1-phosphate  (cytosol)
   Genes: cjn:ICDCCJ07001_328

13. Glucosamine-1-Phosphate N-Acetyltransferase, EC 2.3.1.157
   Acetyl-CoA + D-Glucosamine1-phosphate => CoA + H+ + N-Acetyl-D-glucosamine1-phosphate  (cytosol)
   Genes: cjl:PJ17_03970

14. Udp-N-Acetylglucosamine Diphosphorylase, EC 2.7.7.23
   N-Acetyl-D-glucosamine1-phosphate + UTP <=> UDP-N-acetylglucosamine + PPi  (cytosol)
   Genes: cjl:PJ17_03970

15. UDP-N-acetyl-D-glucosamine 2-epimerase, EC 5.1.3.14
   UDP-N-acetylglucosamine <=> UDP-N-acetyl-D-mannosamine  (cytosol)
   Genes: gka:GK3126

16. Udp-N-Acetylglucosamine Hydro-Lyase (Inverting; Udp-2-Acetamido-2,6-Dideoxy-Beta-L-Arabino-Hexos-4-Ulose-Forming), EC 4.2.1.115
   UDP-N-acetylglucosamine => UDP-2-acetamido-2,6-dideoxy-beta-L-arabino-4-hexulose + H2O  (cytosol)
   Genes: samy:DB32_004138 or cjz:M635_02160

17. Udp-4-Amino-4,6-Dideoxy-N-Acetyl-Beta-L-Altrosamine:2-Oxoglutarate Aminotransferase, EC 2.6.1.92
   UDP-2-acetamido-4-amino-2,4,6-trideoxy-beta-L-altrose + 2-Oxoglutarate <=> L-Glutamate + UDP-2-acetamido-2,6-dideoxy-beta-L-arabino-4-hexulose  (cytosol)
   Genes: cjz:M635_02165 or psyt:DSAG12_01861

18. rxn07474, EC 2.6.1.87, 2.6.1.92
   UDP-L-Ara4O + L-Glutamate <=> UDP-L-Ara4N + 2-Oxoglutarate  (cytosol)
   Genes: hpak:JT17_03390 or arg:QT11_C0001G0506

19. Phosphoenolpyruvate:Udp-N-Acetyl-D-Glucosamine 1-Carboxyvinyl-Transferase, EC 2.5.1.7
   UDP-N-acetylglucosamine + Phosphoenolpyruvate => UDP-N-acetylglucosamine enolpyruvate + Phosphate  (cytosol)
   Genes: cji:CJSA_0813